lane121s003978_shovill (franciscozorrilla/soil_auxo): Transport, Outer Membrane
Organism: an organism or community that the file does not name
10 reactions and 1 gene.
The model file names no subsystems; reactions are grouped by the subsystem or pathway that their identifiers have in BiGG, VMH, KEGG or MetaCyc, so a group may be only a fragment of its pathway.

reaction | equation | compartment | EC | gene rule | PMID
1,4-alpha-D-glucan transport via diffusion (extracellular to periplasm) irreversible | 1,4-alpha-D-glucan [extracellular space] => 1,4-alpha-D-glucan [periplasm] | several | 2.4.1.161 | - | -
2 5 diketo D gluconate transport via diffusion  extracellular to periplasm | 2,5-diketo-D-gluconate [extracellular space] <=> 2,5-diketo-D-gluconate [periplasm] | several | - | - | -
3-methylbutanoic acid transport via diffusion (extracellular to periplasm) | 3-Methylbutanoic acid [extracellular space] <=> 3-Methylbutanoic acid [periplasm] | several | - | contig00005_70 | -
Benzoate transport via diffusion (extracellular to periplasm) | Benzoate [extracellular space] <=> Benzoate [periplasm] | several | - | contig00005_70 | -
Deoxyadenosine transport via diffusion (extracellular to periplasm) | Deoxyadenosine [extracellular space] <=> Deoxyadenosine [periplasm] | several | - | - | -
Deoxycytidine transport via diffusion (extracellular to periplasm) | Deoxycytidine [extracellular space] <=> Deoxycytidine [periplasm] | several | - | - | -
Deoxyuridine transport via diffusion (extracellular to periplasm) | Deoxyuridine [extracellular space] <=> Deoxyuridine [periplasm] | several | - | - | -
Guanine transport via diffusion (extracellular to periplasm) | Guanine [extracellular space] <=> Guanine [periplasm] | several | - | contig00005_70 | -
Nitrogen exchange, diffusion (extra-organism to periplasm) | Nitrogen [extracellular space] <=> Nitrogen [periplasm] | several | - | contig00005_70 | -
Oxalate:Formate antiporter (extracellular to periplasm) | Oxalate [extracellular space] <=> Oxalate [periplasm] | several | - | contig00005_70 | -